Carter_MODEL (jplfaria/play): Transport
Organism: an organism or community that the file does not name
122 reactions.
The model file names no subsystems; reactions are grouped by the subsystem or pathway that their identifiers have in BiGG, VMH, KEGG or MetaCyc, so a group may be only a fragment of its pathway.

1. act
   Acetate [c] <-> Acetate [e]

2. succt
   Succinate [c] <-> Succinate [e]

3. lac_Dt
   D-Lactate [c] <-> D-Lactate [e]

4. fumt
   Fumarate [c] <-> Fumarate [e]

5. mal_Lt
   L-Malate [c] <-> L-Malate [e]

6. lac_Lt
   L-Lactate [c] <-> L-Lactate [e]

7. pyrt
   Pyruvate [c] <-> Pyruvate [e]

8. frut
   D-Fructose [e] -> D-Fructose [c]

9. strch1t
   Starch [e] -> Starch [c]

10. cellobioset
   cellobiose 6-phoshate [e] -> cellobiose 6-phoshate [c]

11. cellb
   CELB [e] -> CELB [c]

12. galt
   Galactose [e] -> Galactose [c]

13. sucrt
   Sucrose [e] -> Sucrose [c]

14. xyl_Dt
   Xylose [e] -> Xylose [c]

15. lctst
   LACT [e] -> LACT [c]

16. xyltt
   Xylitol [e] -> Xylitol [c]

17. mant
   D-Mannose [e] -> D-Mannose [c]

18. arab_Dt
   D-Arabinose [e] -> D-Arabinose [c]

19. maltt
   Maltose [e] -> Maltose [c]

20. strch2t
   Starch [e] -> Starch [c]

21. celluloset
   Cellulose [e] -> Cellulose [c]

22. malttrt
   Amylotriose [e] -> Amylotriose [c]

23. ala_Lt
   L-Alanine [e] -> L-Alanine [c]

24. arg_Lt
   L-Arginine [e] -> L-Arginine [c]

25. asn_Lt
   L-Asparagine [e] -> L-Asparagine [c]

26. asp_Lt
   L-Aspartate [e] -> L-Aspartate [c]

27. cys_Lt
   L-Cysteine [e] -> L-Cysteine [c]

28. gln_Lt
   L-Glutamine [e] -> L-Glutamine [c]

29. glu_Lt
   L-Glutamate [e] -> L-Glutamate [c]

30. glyt
   Glycine [e] -> Glycine [c]

31. his_Lt
   L-Histidine [e] -> L-Histidine [c]

32. ile_Lt
   L-Isoleucine [e] -> L-Isoleucine [c]

33. leu_Lt
   L-Leucine [e] -> L-Leucine [c]

34. lys_Lt
   L-Lysine [e] -> L-Lysine [c]

35. met_Lt
   L-Methionine [e] -> L-Methionine [c]

36. phe_Lt
   L-Phenylalanine [e] -> L-Phenylalanine [c]

37. pro_Lt
   L-Proline [e] -> L-Proline [c]

38. ser_Lt
   L-Serine [e] -> L-Serine [c]

39. thr_Lt
   L-Threonine [e] -> L-Threonine [c]

40. trp_Lt
   L-Tryptophan [e] -> L-Tryptophan [c]

41. tyr_Lt
   L-Tyrosine [e] -> L-Tyrosine [c]

42. val_Lt
   L-Valine [e] -> L-Valine [c]

43. adet
   Adenine [e] -> Adenine [c]

44. adnt
   Adenosine [e] -> Adenosine [c]

45. cytdt
   Cytidine [e] -> Cytidine [c]

46. csnt
   Cytosine [e] -> Cytosine [c]

47. guat
   Guanine [e] -> Guanine [c]

48. gsnt
   Guanosine [e] -> Guanosine [c]

49. thymt
   Thymine [e] -> Thymine [c]

50. thymdt
   Thymidine [e] -> Thymidine [c]

51. urat
   Uracil [e] -> Uracil [c]

52. urit
   Uridine [e] -> Uridine [c]

53. hxant
   HYXN [e] -> HYXN [c]

54. xant
   XAN [e] -> XAN [c]

55. inst
   Inosine [e] -> Inosine [c]

56. b_D_glucoset
   beta-D-Glucose [e] -> beta-D-Glucose [c]

57. glc_Dt
   D-Glucose [e] -> D-Glucose [c]

58. rib_Dt
   D-Ribose [e] -> D-Ribose [c]

59. dribt
   Thyminose [e] -> Thyminose [c]

60. h2ot
   H2O [c] <-> H2O [e]

61. co2t
   CO2 [c] <-> CO2 [e]

62. o2t
   O2 [e] -> O2 [c]

63. nh4t
   NH3 [c] <-> NH3 [e]

64. hco3t
   H2CO3 [c] <-> H2CO3 [e]

65. pit
   Phosphate [e] -> Phosphate [c]

66. fe2t
   Fe2+ [e] -> Fe2+ [c]

67. fe3t
   fe3 [e] -> fe3 [c]

68. so4t
   Sulfate [e] -> Sulfate [c]

69. ni2t
   Ni2+ [e] -> Ni2+ [c]

70. kt
   K+ [e] -> K+ [c]

71. na1t
   Na+ [e] -> Na+ [c]

72. mn2t
   Manganese [e] -> Manganese [c]

73. clt
   Cl- [e] -> Cl- [c]

74. cu2t
   Copper [e] -> Copper [c]

75. ca2t
   Ca2+ [e] -> Ca2+ [c]

76. zn2t
   Zn2+ [e] -> Zn2+ [c]

77. mg2t
   Mg [e] -> Mg [c]

78. cd2t
   Cadmium [e] -> Cadmium [c]

79. mobdt
   Molybdate [e] -> Molybdate [c]

80. st
   S [e] -> S [c]

81. tcyntt
   Thiocyanate [e] -> Thiocyanate [c]

82. uratet
   Urate [e] -> Urate [c]

83. orott
   Orotate [c] <-> Orotate [e]

84. ptrct
   Putrescine [e] -> Putrescine [c]

85. sprmt
   Spermine [e] -> Spermine [c]

86. spmdt
   Spermidine [e] -> Spermidine [c]

87. amett
   S-Adenosyl-L-methionine [e] -> S-Adenosyl-L-methionine [c]

88. gthrdt
   GSH [e] -> GSH [c]

89. inostt
   L-Inositol [e] -> L-Inositol [c]

90. cholt
   Choline [e] -> Choline [c]

91. ornt
   Ornithine [e] -> Ornithine [c]

92. phemet
   Heme [e] -> Heme [c]

93. avite1t
   Vitamin E [e] -> Vitamin E [c]

94. btnt
   BIOT [e] -> BIOT [c]

95. ascb_Lt
   L-Ascorbate [e] -> L-Ascorbate [c]

96. thmt
   Thiamin [e] -> Thiamin [c]

97. pydxt
   Pyridoxal [e] -> Pyridoxal [c]

98. pydxnt
   Pyridoxol [e] -> Pyridoxol [c]

99. vitd2t
   Vitamin D2 [e] -> Vitamin D2 [c]

100. 4abzt
   ABEE [e] -> ABEE [c]

101. ribflvt
   Riboflavin [e] -> Riboflavin [c]

102. retinolt
   Retinol [e] -> Retinol [c]

103. thft
   Tetrahydrofolate [e] -> Tetrahydrofolate [c]

104. folt
   Folate [e] -> Folate [c]

105. fmnt
   FMN [e] -> FMN [c]

106. nmnt
   Nicotinamide ribonucleotide [e] -> Nicotinamide ribonucleotide [c]

107. ncamt
   Nicotinamide [e] -> Nicotinamide [c]

108. nact
   Niacin [e] -> Niacin [c]

109. nadt
   NAD [e] -> NAD [c]

110. coat
   CoA [e] -> CoA [c]

111. pnto_Rt
   PAN [e] -> PAN [c]

112. chsterolt
   Cholesterol [e] -> Cholesterol [c]

113. ergstt
   Ergosterol [e] -> Ergosterol [c]

114. zymstt
   Zymosterol [e] -> Zymosterol [c]

115. ht
   H+ [c] -> H+ [e]

116. acact
   Acetoacetate [c] -> Acetoacetate [e]

117. fort
   Formate [c] -> Formate [e]

118. acetonet
   Acetone [c] -> Acetone [e]

119. ureat
   Urea [c] -> Urea [e]

120. acaldt
   Acetaldehyde [c] -> Acetaldehyde [e]

121. etoht
   Ethanol [c] -> Ethanol [e]

122. cobalt_t
   Co2+ [e] <-> Co2+ [c]